Pathway: Metabolic pathways - Salisediminibacterium beveridgei (part 4 of 7)
KEGG pathway bbev01100
Organism: Salisediminibacterium beveridgei (Prokaryotes > Bacteria > Bacilli > Salisediminibacterium)
Projected from a reference pathway through KEGG orthologs, so not all of it need apply to this organism.

## Lycopene biosynthesis, geranylgeranyl-PP => lycopene (module M00097, partly present)
5. 9,15,9'-tricis-zeta-Carotene <=> 9,9'-dicis-zeta-Carotene. Reaction R09655. No gene is listed for this step.
6. 9,9'-dicis-zeta-Carotene <=> 7,9,9'-tricis-Neurosporene. Reaction R09656. No gene is listed for this step.
7. 7,9,9'-tricis-Neurosporene <=> 7,9,7',9'-tetracis-Lycopene. Reaction R09658. No gene is listed for this step.
8. 7,9,7',9'-tetracis-Lycopene <=> Lycopene. Reaction R07512. No gene is listed for this step.
9. From the product of step 2: 15-cis-Phytoene <=> all-trans-Phytofluene. 15-cis-Phytoene + Acceptor <=> all-trans-Phytofluene + Reduced acceptor (R09692, EC 1.3.99.28, 1.3.99.29, 1.3.99.31). Catalysed by phytoene desaturase: crtN (BBEV_1361).
10. all-trans-Phytofluene <=> all-trans-zeta-Carotene. all-trans-Phytofluene + Acceptor <=> all-trans-zeta-Carotene + Reduced acceptor (R04787, EC 1.3.5.5, 1.3.99.28, 1.3.99.29, 1.3.99.31). Catalysed by 15-cis-phytoene desaturase: BBEV_1351; phytoene desaturase: crtN.
11. all-trans-zeta-Carotene <=> all-trans-Neurosporene. all-trans-zeta-Carotene + Reduced acceptor + Oxygen <=> all-trans-Neurosporene + 2 H2O + Acceptor (R04798, EC 1.3.99.26, 1.3.99.28, 1.3.99.31). Catalysed by phytoene desaturase: crtN.
12. all-trans-Neurosporene <=> Lycopene. all-trans-Neurosporene + Reduced acceptor + Oxygen <=> Lycopene + Acceptor + 2 H2O (R04800, EC 1.3.99.26, 1.3.99.31). Catalysed by phytoene desaturase: crtN.

## Adenine ribonucleotide degradation, AMP => Urate (module M00958, partly present)
1. AMP <=> IMP. Reaction R00181. No gene is listed for this step.
2. IMP <=> Inosine. IMP + H2O <=> Inosine + Orthophosphate (R01126, EC 3.1.3.5). Catalysed by 5'-nucleotidase: BBEV_0626; 5'-nucleotidase / UDP-sugar diphosphatase: yfkN (BBEV_0320).
3. From the substrate of step 1: AMP <=> Adenosine. AMP + H2O <=> Adenosine + Orthophosphate (R00183, EC 3.1.3.5). Catalysed by 5'-nucleotidase: BBEV_0626; 5'-nucleotidase / UDP-sugar diphosphatase: yfkN.
4. Adenosine <=> Inosine. Adenosine + H2O <=> Inosine + Ammonia (R01560, EC 3.5.4.4). Catalysed by purine-nucleoside/S-methyl-5'-thioadenosine phosphorylase / adenosine deaminase: BBEV_1051.
5. Inosine <=> Hypoxanthine. Inosine + Orthophosphate <=> Hypoxanthine + alpha-D-Ribose 1-phosphate (R01863, EC 2.4.2.1). Catalysed by purine-nucleoside phosphorylase: punA (BBEV_1377); purine-nucleoside phosphorylase: deoD (BBEV_1175); purine-nucleoside/S-methyl-5'-thioadenosine phosphorylase / adenosine deaminase: BBEV_1051.
6. Hypoxanthine <=> Xanthine. Hypoxanthine + NAD+ + H2O <=> Xanthine + NADH + H+ (R01768, EC 1.17.1.4). Catalysed by xanthine dehydrogenase molybdenum-binding subunit: pucD (BBEV_2695); xanthine dehydrogenase iron-sulfur-binding subunit: pucE (BBEV_2694).
7. Xanthine <=> Urate. Xanthine + NAD+ + H2O <=> Urate + NADH + H+ (R02103, EC 1.17.1.4). Catalysed by xanthine dehydrogenase molybdenum-binding subunit: pucD; xanthine dehydrogenase iron-sulfur-binding subunit: pucE.

## Thiamine biosynthesis, prokaryotes, AIR (+ DXP/glycine) => TMP/TPP (module M00895, partly present)
1. Sulfur-carrier protein <=> Adenylyl-[sulfur-carrier protein]. Reaction R07459. No gene is listed for this step.
2. Adenylyl-[sulfur-carrier protein] <=> Thiocarboxy-[sulfur-carrier protein]. Reaction R07461. No gene is listed for this step.
3. New starting compound: Glycine <=> Iminoglycine. Glycine + Oxygen <=> Iminoglycine + Hydrogen peroxide (R07463, EC 1.4.3.19). Catalysed by glycine oxidase: thiO (BBEV_2244).
4. 1-Deoxy-D-xylulose 5-phosphate + Iminoglycine + Thiocarboxy-[sulfur-carrier protein] <=> 2-[(2R,5Z)-2-Carboxy-4-methylthiazol-5(2H)-ylidene]ethyl phosphate. 1-Deoxy-D-xylulose 5-phosphate + Iminoglycine + Thiocarboxy-[sulfur-carrier protein] <=> 2-[(2R,5Z)-2-Carboxy-4-methylthiazol-5(2H)-ylidene]ethyl phosphate + Sulfur-carrier protein + 2 H2O (R10247, EC 2.8.1.10). Catalysed by thiazole synthase: thiG (BBEV_2242).
5. 2-[(2R,5Z)-2-Carboxy-4-methylthiazol-5(2H)-ylidene]ethyl phosphate <=> 2-(2-Carboxy-4-methylthiazol-5-yl)ethyl phosphate (R09977, EC 5.3.99.10). Catalysed by thiazole tautomerase (transcriptional regulator TenI): thiE-2 (BBEV_2245).
6. New starting compound: Aminoimidazole ribotide <=> 4-Amino-2-methyl-5-(phosphooxymethyl)pyrimidine. Reaction R03472. No gene is listed for this step.
7. 4-Amino-2-methyl-5-(phosphooxymethyl)pyrimidine <=> 4-Amino-5-hydroxymethyl-2-methylpyrimidine diphosphate. Reaction R04509 (thiD), as in step 3 of module M00899.
8. 4-Amino-5-hydroxymethyl-2-methylpyrimidine diphosphate + 2-(2-Carboxy-4-methylthiazol-5-yl)ethyl phosphate <=> Thiamin monophosphate. 4-Amino-5-hydroxymethyl-2-methylpyrimidine diphosphate + 2-(2-Carboxy-4-methylthiazol-5-yl)ethyl phosphate <=> Thiamin monophosphate + Diphosphate + CO2 (R10712, EC 2.5.1.3). Catalysed by thiamine-phosphate pyrophosphorylase: thiE-1.
9. Thiamin monophosphate <=> Thiamin diphosphate. ATP + Thiamin monophosphate <=> ADP + Thiamin diphosphate (R00617, EC 2.7.4.16). Catalysed by thiamine-monophosphate kinase: thiL (BBEV_2783).

## Purine degradation, xanthine => urea (module M00546, partly present)
1. Xanthine <=> Urate. Reaction R02103 (pucD, pucE), as in step 7 of module M00958.
2. Urate <=> 5-Hydroxyisourate. Urate + Oxygen + H2O <=> 5-Hydroxyisourate + Hydrogen peroxide (R02106, EC 1.7.3.3). Catalysed by urate oxidase / 2-oxo-4-hydroxy-4-carboxy-5-ureidoimidazoline decarboxylase: uao (BBEV_2689).
3. 5-Hydroxyisourate <=> 5-Hydroxy-2-oxo-4-ureido-2,5-dihydro-1H-imidazole-5-carboxylate. 5-Hydroxyisourate + H2O <=> 5-Hydroxy-2-oxo-4-ureido-2,5-dihydro-1H-imidazole-5-carboxylate (R06601, EC 3.5.2.17). Catalysed by 5-hydroxyisourate hydrolase: BBEV_2688.
4. 5-Hydroxy-2-oxo-4-ureido-2,5-dihydro-1H-imidazole-5-carboxylate <=> (S)-Allantoin. 5-Hydroxy-2-oxo-4-ureido-2,5-dihydro-1H-imidazole-5-carboxylate <=> (S)-Allantoin + CO2 (R06604, EC 4.1.1.97). Catalysed by 2-oxo-4-hydroxy-4-carboxy-5-ureidoimidazoline decarboxylase: BBEV_2690; urate oxidase / 2-oxo-4-hydroxy-4-carboxy-5-ureidoimidazoline decarboxylase: uao.
5. (S)-Allantoin <=> Allantoate. (S)-Allantoin + H2O <=> Allantoate (R02425, EC 3.5.2.5). Catalysed by allantoinase: allB (BBEV_2697).
6. Allantoate <=> Urea. Reaction R02422. No gene is listed for this step.

## Semi-phosphorylative Entner-Doudoroff pathway, gluconate => glycerate-3P (module M00308, partly present)
1. D-Gluconic acid <=> 2-Dehydro-3-deoxy-D-gluconate. Reaction R01538. No gene is listed for this step.
2. 2-Dehydro-3-deoxy-D-gluconate <=> 2-Dehydro-3-deoxy-6-phospho-D-gluconate. ATP + 2-Dehydro-3-deoxy-D-gluconate <=> ADP + 2-Dehydro-3-deoxy-6-phospho-D-gluconate (R01541, EC 2.7.1.45). Catalysed by 2-dehydro-3-deoxygluconokinase: iolC (BBEV_0240).
3. 2-Dehydro-3-deoxy-6-phospho-D-gluconate <=> D-Glyceraldehyde 3-phosphate + Pyruvate (R05605, EC 4.1.2.14). Catalysed by 2-dehydro-3-deoxyphosphogluconate aldolase / (4S)-4-hydroxy-2-oxoglutarate aldolase: kdgA (BBEV_0243).
4. D-Glyceraldehyde 3-phosphate <=> 3-Phospho-D-glyceroyl phosphate. Reaction R01061 (gapA, gapB), as in step 2 of module M00002. Alternatively: Reaction R01063 (gapB), as in step 2 of module M00002.
5. 3-Phospho-D-glyceroyl phosphate <=> 3-Phospho-D-glycerate. Reaction R01512 (pgk), as in step 3 of module M00002.

## Pyrimidine deoxyribonucleotide biosynthesis, UDP => dTTP (module M00938, partly present)
1. UDP <=> dUDP. Reaction R02018 (nrdZ, nrdA, nrdB), as in step 7 of module M00053.
2. dUDP <=> dUTP. Reaction R02331 (ndk), as in step 8 of module M00053.
3. dUTP <=> dUMP. Reaction R02100. No gene is listed for this step.
4. dUMP <=> dTMP. dUMP + 5,10-Methylenetetrahydrofolate <=> Dihydrofolate + dTMP (R02101, EC 2.1.1.45). Catalysed by thymidylate synthase: thyA (BBEV_0628).
5. dTMP <=> dTDP. ATP + dTMP <=> ADP + dTDP (R02094, EC 2.7.4.9). Catalysed by dTMP kinase: tmk (BBEV_3344).
6. dTDP <=> dTTP. ATP + dTDP <=> ADP + dTTP (R02093, EC 2.7.4.6). Catalysed by nucleoside-diphosphate kinase: ndk.

## Menaquinone biosynthesis, futalosine pathway (module M00930, partly present)
1. Chorismate <=> 3-[(1-Carboxyvinyl)oxy]benzoate. Chorismate <=> 3-[(1-Carboxyvinyl)oxy]benzoate + H2O (R10666, EC 4.2.1.151). Catalysed by chorismate dehydratase: BBEV_1440.
2. 3-[(1-Carboxyvinyl)oxy]benzoate <=> 6-Amino-6-deoxyfutalosine. S-Adenosyl-L-methionine + 3-[(1-Carboxyvinyl)oxy]benzoate + H2O <=> 6-Amino-6-deoxyfutalosine + L-Methionine + HCO3- (R10667, EC 2.5.1.120). Catalysed by aminodeoxyfutalosine synthase: BBEV_0644.
3. 6-Amino-6-deoxyfutalosine <=> Futalosine. Reaction R10695. No gene is listed for this step.
4. Futalosine <=> Dehypoxanthine futalosine. Futalosine + H2O <=> Dehypoxanthine futalosine + Hypoxanthine (R08587, EC 3.2.2.26). Catalysed by futalosine hydrolase: BBEV_2867.
5. Dehypoxanthine futalosine <=> Cyclic dehypoxanthine futalosine. Dehypoxanthine futalosine + S-Adenosyl-L-methionine <=> Cyclic dehypoxanthine futalosine + 5'-Deoxyadenosine + L-Methionine (R08588, EC 1.21.98.1). Catalysed by cyclic dehypoxanthinyl futalosine synthase: BBEV_0904.
6. Cyclic dehypoxanthine futalosine <=> 1,4-Dihydroxy-6-naphthoate. Cyclic dehypoxanthine futalosine <=> 1,4-Dihydroxy-6-naphthoate + Glycerone (R08589, EC 4.1.99.29). Catalysed by 5,8-dihydroxy-2-naphthoate synthase: BBEV_2866.

## Phenylalanine biosynthesis, chorismate => phenylpyruvate => phenylalanine (module M00024, partly present)
1. Chorismate <=> Prephenate (R01715, EC 5.4.99.5). Catalysed by chorismate mutase: aroH (BBEV_1446); chorismate mutase: BBEV_1104; 3-deoxy-7-phosphoheptulonate synthase / chorismate mutase: aroA-1.
2. Prephenate <=> Phenylpyruvate. Prephenate <=> Phenylpyruvate + H2O + CO2 (R01373, EC 4.2.1.51). Catalysed by prephenate dehydratase: pheA (BBEV_1105).
3. Phenylpyruvate <=> L-Phenylalanine. L-Phenylalanine + 2-Oxoglutarate <=> Phenylpyruvate + L-Glutamate (R00694, EC 2.6.1.1, 2.6.1.9). Catalysed by aspartate aminotransferase: aspB (BBEV_1477); histidinol-phosphate aminotransferase: hisC.

## Tyrosine biosynthesis, chorismate => HPP => tyrosine (module M00025, partly present)
1. Chorismate <=> Prephenate. Reaction R01715 (aroH, BBEV_1104, aroA-1), as in step 1 of module M00024.
2. Prephenate <=> 3-(4-Hydroxyphenyl)pyruvate. Prephenate + NAD+ <=> 3-(4-Hydroxyphenyl)pyruvate + CO2 + NADH + H+ (R01728, EC 1.3.1.12). Catalysed by prephenate dehydrogenase: tyrA (BBEV_1453).
3. 3-(4-Hydroxyphenyl)pyruvate <=> L-Tyrosine. L-Tyrosine + 2-Oxoglutarate <=> 3-(4-Hydroxyphenyl)pyruvate + L-Glutamate (R00734, EC 2.6.1.1, 2.6.1.9). Catalysed by aspartate aminotransferase: aspB; histidinol-phosphate aminotransferase: hisC.

## Isoleucine biosynthesis, pyruvate => 2-oxobutanoate (module M00535, partly present)
1. Pyruvate <=> (R)-2-Methylmalate. Reaction R07399. No gene is listed for this step.
2. (R)-2-Methylmalate <=> 2-Methylmaleate. (R)-2-Methylmalate <=> 2-Methylmaleate + H2O (R03896, EC 4.2.1.35). Catalysed by 3-isopropylmalate/(R)-2-methylmalate dehydratase large subunit: leuC-2; 3-isopropylmalate/(R)-2-methylmalate dehydratase small subunit: leuD.
3. 2-Methylmaleate <=> D-erythro-3-Methylmalate. 2-Methylmaleate + H2O <=> D-erythro-3-Methylmalate (R03898, EC 4.2.1.35). Catalysed by 3-isopropylmalate/(R)-2-methylmalate dehydratase large subunit: leuC-2; 3-isopropylmalate/(R)-2-methylmalate dehydratase small subunit: leuD.
4. D-erythro-3-Methylmalate <=> 2-Oxobutanoate. 2-Oxobutanoate + CO2 + NADH + H+ <=> D-erythro-3-Methylmalate + NAD+ (R00994, EC 1.1.1.85). Catalysed by 3-isopropylmalate dehydrogenase: leuB.

## Cysteine biosynthesis, methionine => cysteine (module M00609, partly present)
1. L-Methionine <=> S-Adenosyl-L-methionine. Orthophosphate + Diphosphate + S-Adenosyl-L-methionine <=> ATP + L-Methionine + H2O (R00177, EC 2.5.1.6). Catalysed by S-adenosylmethionine synthetase: metK (BBEV_0729).
2. S-Adenosyl-L-methionine <=> S-Adenosyl-L-homocysteine. Reaction R10404. No gene is listed for this step.
3. S-Adenosyl-L-homocysteine <=> S-Ribosyl-L-homocysteine. S-Adenosyl-L-homocysteine + H2O <=> S-Ribosyl-L-homocysteine + Adenine (R00194, EC 3.2.2.9). Catalysed by adenosylhomocysteine nucleosidase: mtnN (BBEV_1146).
4. S-Ribosyl-L-homocysteine <=> L-Homocysteine. S-Ribosyl-L-homocysteine <=> (S)-4,5-Dihydroxypentane-2,3-dione + L-Homocysteine (R01291, EC 4.4.1.21). Catalysed by S-ribosylhomocysteine lyase: luxS (BBEV_1979).
5. L-Homocysteine <=> L-Cystathionine. Reaction R10305. No gene is listed for this step.
6. L-Cystathionine <=> L-Cysteine. Reaction R01001. No gene is listed for this step.

## Guanine ribonucleotide degradation, GMP => Urate (module M00959, partly present)
1. GMP <=> Guanosine. GMP + H2O <=> Guanosine + Orthophosphate (R01227, EC 3.1.3.5). Catalysed by 5'-nucleotidase: BBEV_0626; 5'-nucleotidase / UDP-sugar diphosphatase: yfkN.
2. Guanosine <=> Guanine. Guanosine + Orthophosphate <=> Guanine + alpha-D-Ribose 1-phosphate (R02147, EC 2.4.2.1). Catalysed by purine-nucleoside phosphorylase: punA; purine-nucleoside phosphorylase: deoD; purine-nucleoside/S-methyl-5'-thioadenosine phosphorylase / adenosine deaminase: BBEV_1051.
3. Guanine <=> Xanthine. Reaction R01676. No gene is listed for this step.
4. Xanthine <=> Urate. Reaction R02103 (pucD, pucE), as in step 7 of module M00958.

## Glycogen degradation, glycogen => glucose-6P (module M00855, partly present)
1. Starch <=> D-Glucose 1-phosphate. Starch + Orthophosphate <=> Amylose + D-Glucose 1-phosphate (R02111, EC 2.4.1.1). Catalysed by glycogen phosphorylase: glgP (BBEV_0751); pullulanase: pulA-1 (BBEV_0319), pulA-2 (BBEV_0399), amyX (BBEV_0756).
2. D-Glucose 1-phosphate <=> D-Glucose 6-phosphate (R08639, EC 5.4.2.2). Catalysed by phosphoglucomutase: pgcA.

## dTDP-L-Rha biosynthesis, Glc-1P => dTDP-L-Rha (module M00793, partly present)
1. D-Glucose 1-phosphate <=> dTDP-glucose. dTTP + D-Glucose 1-phosphate <=> Diphosphate + dTDP-glucose (R02328, EC 2.7.7.24). Catalysed by glucose-1-phosphate thymidylyltransferase: rmlA (BBEV_0271).
2. dTDP-glucose <=> dTDP-4-oxo-6-deoxy-D-glucose. dTDP-glucose <=> dTDP-4-oxo-6-deoxy-D-glucose + H2O (R06513, EC 4.2.1.46). Catalysed by dTDP-glucose 4,6-dehydratase: rfbB (BBEV_0272).
3. dTDP-4-oxo-6-deoxy-D-glucose <=> dTDP-4-dehydro-beta-L-rhamnose. Reaction R06514. No gene is listed for this step.
4. dTDP-4-dehydro-beta-L-rhamnose <=> dTDP-L-rhamnose. Reaction R02777. No gene is listed for this step.

## GDP-Man biosynthesis, Fru-6P => GDP-Man (module M01000, partly present)
1. D-Fructose 6-phosphate <=> D-Mannose 6-phosphate. D-Mannose 6-phosphate <=> D-Fructose 6-phosphate (R00772, EC 5.3.1.8). Catalysed by mannose-6-phosphate isomerase: manA (BBEV_0474).
2. D-Mannose 6-phosphate <=> D-Mannose 1-phosphate. Reaction R01818. No gene is listed for this step.
3. D-Mannose 1-phosphate <=> GDP-mannose. GTP + D-Mannose 1-phosphate <=> Diphosphate + GDP-mannose (R00885, EC 2.7.7.13). Catalysed by mannose-1-phosphate guanylyltransferase: xanB (BBEV_0262).

## Further reactions
  Propenoyl-CoA <=> Propanoyl-CoA. Propanoyl-CoA + NADP+ <=> Propenoyl-CoA + NADPH + H+ (R00919, EC 1.3.1.-). Catalysed by acrylyl-CoA reductase (NADPH): BBEV_2879.
  Propanoyl-CoA <=> (S)-Methylmalonyl-CoA. ATP + Propanoyl-CoA + HCO3- <=> ADP + Orthophosphate + (S)-Methylmalonyl-CoA (R01859, EC 6.4.1.3). Catalysed by propionyl-CoA carboxylase beta subunit: BBEV_1331.
  (R)-Methylmalonyl-CoA <=> Succinyl-CoA (R00833, EC 5.4.99.2). Catalysed by methylmalonyl-CoA mutase, N-terminal domain: bhbA (BBEV_1329); methylmalonyl-CoA mutase, C-terminal domain: BBEV_1330.
  trans,trans-Farnesyl diphosphate <=> Presqualene diphosphate. 2 trans,trans-Farnesyl diphosphate <=> Diphosphate + Presqualene diphosphate (R00702, EC 2.5.1.96). Catalysed by 4,4'-diapophytoene synthase: crtB (BBEV_1362).
  Catechol <=> 2-Hydroxymuconate semialdehyde. Catechol + Oxygen <=> 2-Hydroxymuconate semialdehyde (R00816, EC 1.13.11.2). Catalysed by catechol 2,3-dioxygenase: catE (BBEV_2509).
  2-Hydroxymuconate <=> gamma-Oxalocrotonate (R03966, EC 5.3.2.6). Catalysed by 4-oxalocrotonate tautomerase: BBEV_0119.
  Acetaldehyde <=> Acetyl-CoA. Acetaldehyde + CoA + NAD+ <=> Acetyl-CoA + NADH + H+ (R00228, EC 1.2.1.10). Catalysed by acetaldehyde dehydrogenase / alcohol dehydrogenase: adhE (BBEV_1607).
  4-Methylcatechol <=> 2-Hydroxy-5-methyl-cis,cis-muconic semialdehyde. 4-Methylcatechol + Oxygen <=> 2-Hydroxy-5-methyl-cis,cis-muconic semialdehyde (R05295, EC 1.13.11.2). Catalysed by catechol 2,3-dioxygenase: catE.
  2-Hydroxy-5-methyl-cis,cis-muconate <=> 2-Oxo-5-methyl-cis-muconate (R05389, EC 5.3.2.6). Catalysed by 4-oxalocrotonate tautomerase: BBEV_0119.
  3-Oxo-OPC8-CoA <=> OPC6-CoA. OPC6-CoA + Acetyl-CoA <=> CoA + 3-Oxo-OPC8-CoA (R07891, EC 2.3.1.16). Catalysed by acetyl-CoA acyltransferase: fadA.
  3-Oxo-OPC6-CoA <=> OPC4-CoA. OPC4-CoA + Acetyl-CoA <=> CoA + 3-Oxo-OPC6-CoA (R07895, EC 2.3.1.16). Catalysed by acetyl-CoA acyltransferase: fadA.
  3-Oxo-OPC4-CoA <=> (+)-7-Isojasmonic acid CoA. (+)-7-Isojasmonic acid CoA + Acetyl-CoA <=> CoA + 3-Oxo-OPC4-CoA (R07899, EC 2.3.1.16). Catalysed by acetyl-CoA acyltransferase: fadA.
  (R)-3-Hydroxybutanoyl-CoA <=> Crotonoyl-CoA. (R)-3-Hydroxybutanoyl-CoA <=> Crotonoyl-CoA + H2O (R03027, EC 4.2.1.55). Catalysed by 3-hydroxybutyryl-CoA dehydratase: BBEV_0893.
  2-Oxoglutarate <=> L-Glutamate. L-Glutamate + NADP+ + H2O <=> 2-Oxoglutarate + Ammonia + NADPH + H+ (R00248, EC 1.4.1.13, 1.4.1.3, 1.4.1.4). Catalysed by glutamate dehydrogenase (NAD(P)+): gdhA (BBEV_2927); glutamate dehydrogenase (NADP+): gdh-1 (BBEV_1537), gdh-2 (BBEV_2469); glutamate synthase (NADPH) large chain: gltA (BBEV_1996), gltS (BBEV_2292); glutamate synthase (NADPH) small chain: gltD-1 (BBEV_0058), gltD-2 (BBEV_1995).
  5'-Methylthioadenosine <=> 5-Methylthio-D-ribose. 5'-Methylthioadenosine + H2O <=> Adenine + 5-Methylthio-D-ribose (R01401, EC 3.2.2.9). Catalysed by adenosylhomocysteine nucleosidase: mtnN.
  5'-Methylthioadenosine <=> S-Methyl-5-thio-D-ribose 1-phosphate. 5'-Methylthioadenosine + Orthophosphate <=> Adenine + S-Methyl-5-thio-D-ribose 1-phosphate (R01402, EC 2.4.2.28). Catalysed by purine-nucleoside/S-methyl-5'-thioadenosine phosphorylase / adenosine deaminase: BBEV_1051.
  2-Hydroxy-3-keto-5-methylthiopentenyl-1-phosphate <=> 1,2-Dihydroxy-5-(methylthio)pent-1-en-3-one. 2-Hydroxy-3-keto-5-methylthiopentenyl-1-phosphate + H2O <=> 1,2-Dihydroxy-5-(methylthio)pent-1-en-3-one + Orthophosphate (R07394, EC 3.1.3.87). Catalysed by 2-hydroxy-3-keto-5-methylthiopentenyl-1-phosphate phosphatase: mtnX (BBEV_1650).
  trans-Anhydromevalonate 5-phosphate <=> Isopentenyl phosphate. trans-Anhydromevalonate 5-phosphate <=> Isopentenyl phosphate + CO2 (R12895, EC 4.1.1.126). Catalysed by flavin prenyltransferase: pad1 (BBEV_2928).
  5-Oxopentanoate <=> Glutarate. 5-Oxopentanoate + NAD+ + H2O <=> Glutarate + NADH + H+ (R02401, EC 1.2.1.20). Catalysed by succinate-semialdehyde dehydrogenase / glutarate-semialdehyde dehydrogenase: gabD (BBEV_0459).
  Hydroxypyruvate <=> D-Glycerate. D-Glycerate + NAD+ <=> Hydroxypyruvate + NADH + H+ (R01388, EC 1.1.1.26, 1.1.1.81). Catalysed by glyoxylate reductase: gyaR (BBEV_0638); glyoxylate/hydroxypyruvate reductase: BBEV_2441.
  D-Glycerate <=> 2-Phospho-D-glycerate. D-Glycerate + ATP <=> 2-Phospho-D-glycerate + ADP (R08572, EC 2.7.1.165). Catalysed by glycerate 2-kinase: glxK (BBEV_2382).
  alpha-D-Glucose 6-phosphate <=> beta-D-Glucose 6-phosphate (R02739, EC 5.3.1.9). Catalysed by glucose-6-phosphate isomerase: pgi.
  2-Phosphoglycolate <=> Glycolate. 2-Phosphoglycolate + H2O <=> Glycolate + Orthophosphate (R01334, EC 3.1.3.18). Catalysed by phosphoglycolate phosphatase: BBEV_0727, gph (BBEV_2144).
  Glycolate + Oxygen <=> Glyoxylate + Hydrogen peroxide (R00475, EC 1.1.3.15). Catalysed by glycolate dehydrogenase FAD-linked subunit: glcD-1 (BBEV_1183); glycolate dehydrogenase iron-sulfur subunit: glcF (BBEV_1184).
  Hydroxypyruvate <=> D-Glycerate. D-Glycerate + NADP+ <=> Hydroxypyruvate + NADPH + H+ (R01392, EC 1.1.1.79, 1.1.1.81). Catalysed by glyoxylate/hydroxypyruvate reductase: BBEV_2441.
  Uridine <=> alpha-D-Ribose 1-phosphate. Uridine + Orthophosphate <=> Uracil + alpha-D-Ribose 1-phosphate (R01876, EC 2.4.2.2). Catalysed by pyrimidine-nucleoside phosphorylase: pdp (BBEV_1378).
  1,4-Dihydroxy-2-naphthoate + all-trans-Polyprenyl diphosphate <=> Demethylmenaquinol. all-trans-Polyprenyl diphosphate + 1,4-Dihydroxy-2-naphthoate <=> Demethylmenaquinol + Diphosphate + CO2 (R10757, EC 2.5.1.74). Catalysed by 1,4-dihydroxy-2-naphthoate polyprenyltransferase: menA (BBEV_0851).
  Demethylmenaquinol <=> Menaquinol. Demethylmenaquinol + S-Adenosyl-L-methionine <=> Menaquinol + S-Adenosyl-L-homocysteine (R09736, EC 2.1.1.163). Catalysed by demethylmenaquinone methyltransferase / 2-methoxy-6-polyprenyl-1,4-benzoquinol methylase: ubiE-1 (BBEV_1438).
  4-Hydroxybenzoate + all-trans-Polyprenyl diphosphate <=> 4-Hydroxy-3-polyprenylbenzoate. all-trans-Polyprenyl diphosphate + 4-Hydroxybenzoate <=> 4-Hydroxy-3-polyprenylbenzoate + Diphosphate (R05000, EC 2.5.1.39). Catalysed by 4-hydroxybenzoate polyprenyltransferase: ubiA (BBEV_1439).
  4-Hydroxy-3-polyprenylbenzoate <=> 2-Polyprenylphenol. 2-Polyprenylphenol + CO2 <=> 4-Hydroxy-3-polyprenylbenzoate (R04985, EC 4.1.1.98). Catalysed by 4-hydroxy-3-polyprenylbenzoate decarboxylase: BBEV_2977; flavin prenyltransferase: pad1.
  2-Methoxy-6-all-trans-polyprenyl-1,4-benzoquinol <=> 5-Methoxy-2-methyl-3-(all-trans-polyprenyl)benzene-1,4-diol. S-Adenosyl-L-methionine + 2-Methoxy-6-all-trans-polyprenyl-1,4-benzoquinol <=> S-Adenosyl-L-homocysteine + 5-Methoxy-2-methyl-3-(all-trans-polyprenyl)benzene-1,4-diol (R09737, EC 2.1.1.201). Catalysed by demethylmenaquinone methyltransferase / 2-methoxy-6-polyprenyl-1,4-benzoquinol methylase: ubiE-1.
  D-Xylulose <=> D-Xylulose 5-phosphate. ATP + D-Xylulose <=> ADP + D-Xylulose 5-phosphate (R01639, EC 2.7.1.17). Catalysed by xylulokinase: xylB (BBEV_2403).
  N-Succinyl-2-L-amino-6-oxoheptanedioate <=> N-Succinyl-LL-2,6-diaminoheptanedioate. N-Succinyl-LL-2,6-diaminoheptanedioate + 2-Oxoglutarate <=> N-Succinyl-2-L-amino-6-oxoheptanedioate + L-Glutamate (R04475, EC 2.6.1.17). Catalysed by acetylornithine/N-succinyldiaminopimelate aminotransferase: argD.
  Cob(II)yrinate a,c diamide <=> Adenosyl cobyrinate a,c diamide. 2 ATP + 2 Cob(II)yrinate a,c diamide + [Reduced NADPH---hemoprotein reductase] <=> 2 Triphosphate + 2 Adenosyl cobyrinate a,c diamide + [Oxidized NADPH---hemoprotein reductase] (R12184, EC 2.5.1.17). Catalysed by cob(I)alamin adenosyltransferase: btuR (BBEV_1403).
  N1-(5-Phospho-alpha-D-ribosyl)-5,6-dimethylbenzimidazole <=> alpha-Ribazole. N1-(5-Phospho-alpha-D-ribosyl)-5,6-dimethylbenzimidazole + H2O <=> alpha-Ribazole + Orthophosphate (R04594, EC 3.1.3.73). Catalysed by alpha-ribazole phosphatase: cobC (BBEV_2487).
  2-(1,2-Epoxy-1,2-dihydrophenyl)acetyl-CoA <=> 2-Oxepin-2(3H)-ylideneacetyl-CoA (R09837, EC 5.3.3.18). Catalysed by 2-(1,2-epoxy-1,2-dihydrophenyl)acetyl-CoA isomerase: paaG (BBEV_0111).
  3-Oxo-5,6-dehydrosuberyl-CoA <=> 5-Carboxy-2-pentenoyl-CoA. 3-Oxo-5,6-dehydrosuberyl-CoA + CoA <=> 5-Carboxy-2-pentenoyl-CoA + Acetyl-CoA (R09839, EC 2.3.1.223). Catalysed by 2-(1,2-epoxy-1,2-dihydrophenyl)acetyl-CoA isomerase: paaG.
  (3S)-3-Hydroxyadipyl-CoA <=> 3-Oxoadipyl-CoA. (3S)-3-Hydroxyadipyl-CoA + NAD+ <=> 3-Oxoadipyl-CoA + NADH + H+ (R06941, EC 1.1.1.157). Catalysed by 3-hydroxybutyryl-CoA dehydrogenase: mmgB (BBEV_0151).
  3-Oxoadipyl-CoA <=> Succinyl-CoA. Succinyl-CoA + Acetyl-CoA <=> CoA + 3-Oxoadipyl-CoA (R00829, EC 2.3.1.16). Catalysed by acetyl-CoA acyltransferase: fadA.
  Oxaloacetate <=> L-Aspartate. L-Aspartate + 2-Oxoglutarate <=> Oxaloacetate + L-Glutamate (R00355, EC 2.6.1.1). Catalysed by aspartate aminotransferase: aspB.
  Anthraniloyl-CoA <=> 2-Methylquinolin-4-ol. Anthraniloyl-CoA + 2 Malonyl-CoA <=> 2-Methylquinolin-4-ol + 3 CO2 + 3 CoA (R12049, EC 2.3.1.-). Catalysed by acyl carrier protein: acpP (BBEV_1859).
  Indoleglycerol phosphate <=> Indole. Indoleglycerol phosphate <=> Indole + D-Glyceraldehyde 3-phosphate (R02340, EC 4.2.1.20). Catalysed by tryptophan synthase alpha chain: trpA-1, trpA-2; tryptophan synthase beta chain: trpB-1, trpB-2.
  7-Cyano-7-carbaguanine <=> 7-Aminomethyl-7-carbaguanine. 7-Aminomethyl-7-carbaguanine + 2 NADP+ <=> 7-Cyano-7-carbaguanine + 2 NADPH + 2 H+ (R07605, EC 1.7.1.13). Catalysed by 7-cyano-7-deazaguanine reductase: queF (BBEV_3349).
  Acetate <=> Acetyl-CoA. ATP + Acetate + CoA <=> AMP + Diphosphate + Acetyl-CoA (R00235, EC 6.2.1.1). Catalysed by acetyl-CoA synthetase: acsA (BBEV_1518).
  CO2 <=> CO. CO + H2O + 2 Oxidized ferredoxin <=> CO2 + 2 Reduced ferredoxin + 2 H+ (R07157, EC 1.2.7.4). Catalysed by anaerobic carbon-monoxide dehydrogenase catalytic subunit: cooS1 (BBEV_2326).
  5,10-Methylenetetrahydrofolate <=> 5-Methyltetrahydrofolate. 5-Methyltetrahydrofolate + NAD+ <=> 5,10-Methylenetetrahydrofolate + NADH + H+ (R07168, EC 1.5.1.54). Catalysed by methionine synthase / methylenetetrahydrofolate reductase (NADH): yitJ-2.
  2-Oxo-3-hydroxy-4-phosphobutanoate <=> O-Phospho-4-hydroxy-L-threonine. O-Phospho-4-hydroxy-L-threonine + 2-Oxoglutarate <=> 2-Oxo-3-hydroxy-4-phosphobutanoate + L-Glutamate (R05085, EC 2.6.1.52). Catalysed by phosphoserine aminotransferase: serC.
  D-Glyceraldehyde 3-phosphate <=> 3-Phospho-D-glycerate. D-Glyceraldehyde 3-phosphate + NADP+ + H2O <=> 3-Phospho-D-glycerate + NADPH + H+ (R01058, EC 1.2.1.9). Catalysed by glyceraldehyde-3-phosphate dehydrogenase (NADP+): gapN (BBEV_0461).
  Thiamin monophosphate <=> Thiamine. Thiamin monophosphate + H2O <=> Thiamine + Orthophosphate (R02135, EC 3.1.3.100). Catalysed by ribosome biogenesis GTPase / thiamine phosphate phosphatase: rsgA (BBEV_1874).
  Thiamine <=> Thiamin diphosphate. ATP + Thiamine <=> AMP + Thiamin diphosphate (R00619, EC 2.7.6.2). Catalysed by thiamine pyrophosphokinase: thiN (BBEV_1871).
  UDP-N-acetyl-alpha-D-glucosamine <=> UDP-2-acetamido-4-dehydro-2,6-dideoxyglucose. UDP-N-acetyl-alpha-D-glucosamine <=> UDP-2-acetamido-4-dehydro-2,6-dideoxyglucose + H2O (R10266, EC 4.2.1.135). Catalysed by UDP-N-acetylglucosamine 4,6-dehydratase: epsC (BBEV_0282).
  2-trans,6-trans-Farnesal <=> Farnesoic acid. 2-trans,6-trans-Farnesal + NAD+ + H2O <=> Farnesoic acid + NADH + H+ (R08146, EC 1.2.1.3). Catalysed by aldehyde dehydrogenase (NAD+): BBEV_2357.
  3-Ureidopropionate <=> beta-Alanine. 3-Ureidopropionate + H2O <=> beta-Alanine + CO2 + Ammonia (R00905, EC 3.5.1.6). Catalysed by beta-ureidopropionase / N-carbamoyl-L-amino-acid hydrolase: BBEV_0386, amaB (BBEV_2687).
  (R)-3-Ureidoisobutyrate <=> (R)-3-Amino-2-methylpropanoate. (R)-3-Ureidoisobutyrate + H2O <=> (R)-3-Amino-2-methylpropanoate + CO2 + Ammonia (R04666, EC 3.5.1.6). Catalysed by beta-ureidopropionase / N-carbamoyl-L-amino-acid hydrolase: BBEV_0386, amaB.
  5-Amino-6-(1-D-ribitylamino)uracil <=> 5-Amino-5-(4-hydroxybenzyl)-6-(D-ribitylimino)-5,6-dihydrouracil. 5-Amino-6-(1-D-ribitylamino)uracil + L-Tyrosine + S-Adenosyl-L-methionine <=> 5-Amino-5-(4-hydroxybenzyl)-6-(D-ribitylimino)-5,6-dihydrouracil + Iminoglycine + L-Methionine + 5'-Deoxyadenosine (R12161, EC 2.5.1.147). Catalysed by FO synthase: cofG (BBEV_1716), fbiC (BBEV_1717).
  5-Amino-5-(4-hydroxybenzyl)-6-(D-ribitylimino)-5,6-dihydrouracil <=> 7,8-Didemethyl-8-hydroxy-5-deazariboflavin. 5-Amino-5-(4-hydroxybenzyl)-6-(D-ribitylimino)-5,6-dihydrouracil + S-Adenosyl-L-methionine <=> 7,8-Didemethyl-8-hydroxy-5-deazariboflavin + Ammonia + L-Methionine + 5'-Deoxyadenosine (R12162, EC 4.3.1.32). Catalysed by FO synthase: cofG, fbiC.
  L-Threonine <=> 2-Oxobutanoate. L-Threonine <=> 2-Oxobutanoate + Ammonia (R00996, EC 4.3.1.19). Catalysed by threonine dehydratase: ilvA (BBEV_1651).
  (Gal)1 (GlcNAc)2 (S)1 <=> (Gal)1 (GlcNAc)1 (S)1. G13074 + H2O <=> G01391 + N-Acetyl-D-glucosamine (R07809, EC 3.2.1.52). Catalysed by hexosaminidase: BBEV_3184.
  (Gal)1 (GlcNAc)2 (S)2 <=> (Gal)1 (GlcNAc)1 (S)1. G13073 + H2O <=> G01391 + N-Acetyl-D-glucosamine 6-sulfate (R07810, EC 3.2.1.52). Catalysed by hexosaminidase: BBEV_3184.
  L-Serine <=> O-Acetyl-L-serine. L-Serine + Acetyl-CoA <=> O-Acetyl-L-serine + CoA (R00586, EC 2.3.1.30). Catalysed by serine O-acetyltransferase: cysE (BBEV_3270).
  Ammonia <=> L-Glutamine. ATP + L-Glutamate + Ammonia <=> ADP + Orthophosphate + L-Glutamine (R00253, EC 6.3.1.2). Catalysed by glutamine synthetase: glnA (BBEV_1742).
  (2R)-3-Sulfolactate <=> 3-Sulfopyruvate. (2R)-3-Sulfolactate + NAD+ <=> 3-Sulfopyruvate + NADH + H+ (R07136, EC 1.1.1.37). Catalysed by malate dehydrogenase: mdh.
  L-Arginine <=> L-Ornithine + Urea. L-Arginine + H2O <=> L-Ornithine + Urea (R00551, EC 3.5.3.1). Catalysed by arginase: rocF (BBEV_2820).
  D-Glyceraldehyde <=> D-Glycerate. D-Glyceraldehyde + H2O + Oxidized ferredoxin <=> D-Glycerate + H+ + Reduced ferredoxin (R08571, EC 1.2.7.5). Catalysed by aldehyde:ferredoxin oxidoreductase: aor (BBEV_1357).
  Propanoyl-CoA <=> Propenoyl-CoA. Electron-transferring flavoprotein + Propanoyl-CoA <=> Reduced electron-transferring flavoprotein + Propenoyl-CoA (R04432, EC 1.3.8.1). Catalysed by butyryl-CoA dehydrogenase: acdA.
  3-Oxopropanoate <=> Acetyl-CoA. 3-Oxopropanoate + CoA + NAD+ <=> Acetyl-CoA + CO2 + NADH + H+ (R00705, EC 1.2.1.18, 1.2.1.27). Catalysed by malonate-semialdehyde dehydrogenase (acetylating) / methylmalonate-semialdehyde dehydrogenase: iolA (BBEV_3204).
  3-Oxopropanoate <=> Acetyl-CoA. 3-Oxopropanoate + CoA + NADP+ <=> Acetyl-CoA + CO2 + NADPH + H+ (R00706, EC 1.2.1.18). Catalysed by malonate-semialdehyde dehydrogenase (acetylating) / methylmalonate-semialdehyde dehydrogenase: iolA.
  O-Phospho-L-homoserine <=> L-Threonine. O-Phospho-L-homoserine + H2O <=> L-Threonine + Orthophosphate (R01466, EC 4.2.3.1). Catalysed by threonine synthase: thrC-1 (BBEV_0077), thrC-2 (BBEV_0453).
  Ascorbate <=> L-Ascorbate 6-phosphate. Protein N(pi)-phospho-L-histidine + Ascorbate <=> Protein histidine + L-Ascorbate 6-phosphate (R07671, EC 2.7.1.194). Catalysed by ascorbate PTS system EIIB component: BBEV_0378, sgaB (BBEV_3172); ascorbate PTS system EIIC component: ulaA-1 (BBEV_0379), ulaA-2 (BBEV_3173).
  L-Ribulose 5-phosphate <=> D-Xylulose 5-phosphate (R05850, EC 5.1.3.4). Catalysed by L-ribulose-5-phosphate 4-epimerase: araD (BBEV_3002).
  L-Serine <=> Pyruvate. L-Serine <=> Pyruvate + Ammonia (R00220, EC 4.3.1.17, 4.3.1.19). Catalysed by L-serine dehydratase: sdaAA (BBEV_1865), sdaAB (BBEV_1866); threonine dehydratase: ilvA.
  3-Aminopropanal <=> beta-Alanine. 3-Aminopropanal + NAD+ + H2O <=> beta-Alanine + NADH + H+ (R00904, EC 1.2.1.3). Catalysed by aldehyde dehydrogenase (NAD+): BBEV_2357.
  Decaprenol phosphate + UDP-N-acetyl-D-glucosamine <=> GlcNAc-pyrophosphoryldecaprenol. UDP-N-acetyl-D-glucosamine + Decaprenol phosphate <=> UMP + GlcNAc-pyrophosphoryldecaprenol (R12075, EC 2.7.8.35). Catalysed by UDP-GlcNAc:undecaprenyl-phosphate/decaprenyl-phosphate GlcNAc-1-phosphate transferase: tagO (BBEV_0302).
  1D-myo-Inositol 3-phosphate <=> myo-Inositol. 1D-myo-Inositol 3-phosphate + H2O <=> myo-Inositol + Orthophosphate (R01187, EC 3.1.3.25). Catalysed by myo-inositol-1(or 4)-monophosphatase: suhB (BBEV_1951).
  1-Acyl-sn-glycerol 3-phosphate <=> Phosphatidate. Phosphatidate + CoA <=> 1-Acyl-sn-glycerol 3-phosphate + Acyl-CoA (R02241, EC 2.3.1.51). Catalysed by 1-acyl-sn-glycerol-3-phosphate acyltransferase: plsC-1 (BBEV_1426), plsC-2 (BBEV_2351).
  2,5-Dioxopentanoate <=> 2-Oxoglutarate. 2,5-Dioxopentanoate + NADP+ + H2O <=> 2-Oxoglutarate + NADPH + H+ (R00264, EC 1.2.1.3). Catalysed by aldehyde dehydrogenase (NAD+): BBEV_2357.
